# Microbial metabolism in diverse environments - Neobacillus thermocopriae (part 2 of 2)
KEGG pathway ntm01120
Organism: Neobacillus thermocopriae (Prokaryotes > Bacteria > Bacilli > Neobacillus)
The steps and any description are KEGG's general ones. This genome's genes are matched to them by orthology.

Further reactions
- 10-Formyltetrahydrofolate <=> 5,10-Methenyltetrahydrofolate. 5,10-Methenyltetrahydrofolate + H2O <=> 10-Formyltetrahydrofolate + H+ (R01655, EC 3.5.4.9). Catalysed by methylenetetrahydrofolate dehydrogenase (NADP+) / methenyltetrahydrofolate cyclohydrolase: BTDUT50_11320.
- 5,10-Methenyltetrahydrofolate <=> 5,10-Methylenetetrahydrofolate. 5,10-Methylenetetrahydrofolate + NADP+ <=> 5,10-Methenyltetrahydrofolate + NADPH (R01220, EC 1.5.1.5). Catalysed by methylenetetrahydrofolate dehydrogenase (NADP+) / methenyltetrahydrofolate cyclohydrolase: BTDUT50_11320.
- 5,10-Methylenetetrahydrofolate <=> 5-Methyltetrahydrofolate. 5-Methyltetrahydrofolate + NAD+ <=> 5,10-Methylenetetrahydrofolate + NADH + H+ (R07168, EC 1.5.1.54). Catalysed by methionine synthase / methylenetetrahydrofolate reductase (NADH): BTDUT50_04825.
- (2R)-3-Sulfolactate <=> 3-Sulfopyruvate. (2R)-3-Sulfolactate + NAD+ <=> 3-Sulfopyruvate + NADH + H+ (R07136, EC 1.1.1.37). Catalysed by malate dehydrogenase: mdh.
- L-Aspartate <=> 4-Phospho-L-aspartate. ATP + L-Aspartate <=> ADP + 4-Phospho-L-aspartate (R00480, EC 2.7.2.4). Catalysed by aspartate kinase: BTDUT50_02800, BTDUT50_07640.
- 4-Phospho-L-aspartate <=> L-Aspartate 4-semialdehyde. L-Aspartate 4-semialdehyde + Orthophosphate + NADP+ <=> 4-Phospho-L-aspartate + NADPH + H+ (R02291, EC 1.2.1.11). Catalysed by aspartate-semialdehyde dehydrogenase: asd (BTDUT50_07635).
- 3,4-Dihydroxyphenylacetate <=> 2-Hydroxy-5-carboxymethylmuconate semialdehyde. 3,4-Dihydroxyphenylacetate + Oxygen <=> 2-Hydroxy-5-carboxymethylmuconate semialdehyde (R03303, EC 1.13.11.15). Catalysed by 3,4-dihydroxyphenylacetate 2,3-dioxygenase: BTDUT50_14535.
- Oxaloacetate <=> Phosphoenolpyruvate. ATP + Oxaloacetate <=> ADP + Phosphoenolpyruvate + CO2 (R00341, EC 4.1.1.49). Catalysed by phosphoenolpyruvate carboxykinase (ATP): pckA (BTDUT50_13630).
- 3,4-Dihydroxyphthalate <=> 3,4-Dihydroxybenzoate. 3,4-Dihydroxyphthalate <=> 3,4-Dihydroxybenzoate + CO2 (R01634, EC 4.1.1.69). Catalysed by 3,4-dihydroxyphthalate decarboxylase: BTDUT50_14525.
- Nitrate <=> Nitrite. Nitrate + Hydroquinone <=> Nitrite + Quinone + H2O (R09497, EC 1.7.5.1). Catalysed by nitrate reductase / nitrite oxidoreductase, alpha subunit: BTDUT50_10940; nitrate reductase gamma subunit: narI.
- Thiosulfate <=> Tetrathionate. 2 Thiosulfate + Decylubiquinone <=> Tetrathionate + Decylubiquinol (R07177, EC 1.8.5.2). Catalysed by thiosulfate dehydrogenase (quinone) large subunit: BTDUT50_09960.
- Acetaldehyde <=> Acetate. Acetaldehyde + NADP+ + H2O <=> Acetate + NADPH + H+ (R00711, EC 1.2.1.-). Catalysed by aldehyde dehydrogenase: BTDUT50_02395.
- Glycolate <=> Glyoxylate. Glycolate + Oxygen <=> Glyoxylate + Hydrogen peroxide (R00475, EC 1.1.3.15). Catalysed by glycolate dehydrogenase FAD-linked subunit: glcD (BTDUT50_05965); glycolate dehydrogenase iron-sulfur subunit: BTDUT50_05960.
- Glycolate <=> Glyoxylate. Glycolate + Acceptor <=> Glyoxylate + Reduced acceptor (R00476, EC 1.1.99.14). Catalysed by glycolate dehydrogenase FAD-linked subunit: glcD; glycolate dehydrogenase iron-sulfur subunit: BTDUT50_05960.
- Glycolate <=> Glyoxylate. Glycolate + NAD+ <=> Glyoxylate + NADH + H+ (R00717, EC 1.1.1.26). Catalysed by glyoxylate reductase: BTDUT50_03835.
- (S)-Malate <=> Glyoxylate. (S)-Malate + CoA <=> Acetyl-CoA + H2O + Glyoxylate (R00472, EC 2.3.3.9). Catalysed by malate synthase: BTDUT50_08190.
- Pyruvate <=> Phosphoenolpyruvate. ATP + Pyruvate <=> ADP + Phosphoenolpyruvate (R00200, EC 2.7.1.40). Catalysed by pyruvate kinase: pyk (BTDUT50_13155).
- Pyruvate <=> Acetyl-CoA. Pyruvate + CoA + NAD+ <=> Acetyl-CoA + CO2 + NADH + H+ (R00209, EC 1.2.1.104). Catalysed by pyruvate dehydrogenase E1 component subunit alpha: pdhA (BTDUT50_06560); pyruvate dehydrogenase E1 component subunit beta: BTDUT50_06565; dihydrolipoyl dehydrogenase: lpdA (BTDUT50_06575), lpdA (BTDUT50_11200); pyruvate dehydrogenase E2 component (dihydrolipoyllysine-residue acetyltransferase): BTDUT50_06570.
- Pyruvate <=> Acetyl-CoA. Acetyl-CoA + Formate <=> CoA + Pyruvate (R00212, EC 2.3.1.54). Catalysed by formate C-acetyltransferase: BTDUT50_02030.
- (S)-3-Hydroxybutanoyl-CoA <=> Acetoacetyl-CoA. (S)-3-Hydroxybutanoyl-CoA + NADP+ <=> Acetoacetyl-CoA + NADPH + H+ (R01976, EC 1.1.1.157). Catalysed by 3-hydroxybutyryl-CoA dehydrogenase: BTDUT50_02295, BTDUT50_08455.
- L-Glutamate <=> L-Glutamine. 2 L-Glutamate + NADP+ <=> L-Glutamine + 2-Oxoglutarate + NADPH + H+ (R00114, EC 1.4.1.13). Catalysed by glutamate synthase (NADPH) large chain: BTDUT50_13990; glutamate synthase (NADPH) small chain: BTDUT50_09780.
- L-Glutamate <=> 2-Oxoglutarate. L-Glutamate + NAD+ + H2O <=> 2-Oxoglutarate + Ammonia + NADH + H+ (R00243, EC 1.4.1.2). Catalysed by glutamate dehydrogenase: BTDUT50_10565, BTDUT50_14310.
- 2-Oxoglutarate <=> Succinyl-CoA. 2-Oxoglutarate + CoA + NAD+ <=> Succinyl-CoA + CO2 + NADH + H+ (R08549, EC 1.2.1.105). Catalysed by dihydrolipoyl dehydrogenase: lpdA.
- L-Glutamyl-tRNA(Glu) <=> (S)-4-Amino-5-oxopentanoate. L-Glutamyl-tRNA(Glu) + NADPH + H+ <=> (S)-4-Amino-5-oxopentanoate + tRNA(Glu) + NADP+ (R04109, EC 1.2.1.70). Catalysed by glutamyl-tRNA reductase: BTDUT50_12660.
- (S)-4-Amino-5-oxopentanoate <=> 5-Aminolevulinate. 5-Aminolevulinate <=> (S)-4-Amino-5-oxopentanoate (R02272, EC 5.4.3.8). Catalysed by glutamate-1-semialdehyde 2,1-aminomutase: hemL (BTDUT50_12635), BTDUT50_13985.
- 5-Aminolevulinate <=> Porphobilinogen. 2 5-Aminolevulinate <=> Porphobilinogen + 2 H2O (R00036, EC 4.2.1.24). Catalysed by porphobilinogen synthase: BTDUT50_12640.
- Porphobilinogen <=> Hydroxymethylbilane. 4 Porphobilinogen + H2O <=> Hydroxymethylbilane + 4 Ammonia (R00084, EC 2.5.1.61). Catalysed by hydroxymethylbilane synthase: BTDUT50_12650.
- Hydroxymethylbilane <=> Uroporphyrinogen III. Hydroxymethylbilane <=> Uroporphyrinogen III + H2O (R03165, EC 4.2.1.75). Catalysed by uroporphyrinogen-III synthase: BTDUT50_08660, BTDUT50_12645; uroporphyrinogen III methyltransferase / synthase: cobA (BTDUT50_14595).
- Uroporphyrinogen III <=> Precorrin 2. 2 S-Adenosyl-L-methionine + Uroporphyrinogen III <=> 2 S-Adenosyl-L-homocysteine + Precorrin 2 (R03194, EC 2.1.1.107). Catalysed by uroporphyrin-III C-methyltransferase: cobA (BTDUT50_04800), cobA (BTDUT50_15000); uroporphyrinogen III methyltransferase / synthase: cobA.
- Isocitrate <=> Glyoxylate. Isocitrate <=> Succinate + Glyoxylate (R00479, EC 4.1.3.1). Catalysed by isocitrate/methylisocitrate lyase: BTDUT50_04615.
- 3-Phospho-D-glycerate <=> 3-Phosphonooxypyruvate. 3-Phospho-D-glycerate + NAD+ <=> 3-Phosphonooxypyruvate + NADH + H+ (R01513, EC 1.1.1.95). Catalysed by D-3-phosphoglycerate dehydrogenase / 2-oxoglutarate reductase: BTDUT50_10630.
- Glycerone phosphate <=> Methylglyoxal. Glycerone phosphate <=> Methylglyoxal + Orthophosphate (R01016, EC 4.2.3.3). Catalysed by methylglyoxal synthase: mgsA (BTDUT50_10310).
- D-Ribose 5-phosphate <=> 5-Phospho-alpha-D-ribose 1-diphosphate. ATP + D-Ribose 5-phosphate <=> AMP + 5-Phospho-alpha-D-ribose 1-diphosphate (R01049, EC 2.7.6.1). Catalysed by ribose-phosphate pyrophosphokinase: BTDUT50_01470.
- Glutaryl-CoA <=> Glutaconyl-1-CoA. Glutaryl-CoA + Acceptor <=> Glutaconyl-1-CoA + Reduced acceptor (R05579, EC 1.3.99.32). Catalysed by glutaryl-CoA dehydrogenase (non-decarboxylating): BTDUT50_09765.
- L-Serine <=> O-Acetyl-L-serine. L-Serine + Acetyl-CoA <=> O-Acetyl-L-serine + CoA (R00586, EC 2.3.1.30). Catalysed by serine O-acetyltransferase: cysE (BTDUT50_01200).
- Hydrogen sulfide + O-Acetyl-L-serine <=> Acetate + L-Cysteine. O-Acetyl-L-serine + Hydrogen sulfide <=> L-Cysteine + Acetate (R00897, EC 2.5.1.47). Catalysed by cysteine synthase: cysK (BTDUT50_01355), cysK (BTDUT50_08305).
- L-Serine <=> 5,10-Methylenetetrahydromethanopterin. L-Serine + 5,6,7,8-Tetrahydromethanopterin <=> 5,10-Methylenetetrahydromethanopterin + Glycine + H2O (R09099, EC 2.1.2.1). Catalysed by glycine hydroxymethyltransferase: BTDUT50_02450.
- 2-Phospho-D-glycerate <=> 3-Phospho-D-glycerate (R01518, EC 5.4.2.11, 5.4.2.12). Catalysed by 2,3-bisphosphoglycerate-dependent phosphoglycerate mutase: BTDUT50_05310; 2,3-bisphosphoglycerate-independent phosphoglycerate mutase: BTDUT50_03585.
- alpha-D-Glucose 6-phosphate <=> beta-D-Fructose 6-phosphate (R02740, EC 5.3.1.9). Catalysed by glucose-6-phosphate isomerase: BTDUT50_03975.
- D-Gluconic acid <=> 6-Phospho-D-gluconate. ATP + D-Gluconic acid <=> ADP + 6-Phospho-D-gluconate (R01737, EC 2.7.1.12). Catalysed by gluconokinase: BTDUT50_05900.
- L-Aspartate 4-semialdehyde <=> (2S,4S)-4-Hydroxy-2,3,4,5-tetrahydrodipicolinate. L-Aspartate 4-semialdehyde + Pyruvate <=> (2S,4S)-4-Hydroxy-2,3,4,5-tetrahydrodipicolinate + H2O (R10147, EC 4.3.3.7). Catalysed by 4-hydroxy-tetrahydrodipicolinate synthase: BTDUT50_07645.
- 3-Hydroxypimeloyl-CoA <=> 3-Oxopimeloyl-CoA. 3-Hydroxypimeloyl-CoA + NAD+ <=> 3-Oxopimeloyl-CoA + NADH + H+ (R05305, EC 1.1.1.35). Catalysed by 3-hydroxyacyl-CoA dehydrogenase: BTDUT50_03645.
- 3-Oxopimeloyl-CoA <=> Glutaryl-CoA. 3-Oxopimeloyl-CoA + CoA <=> Glutaryl-CoA + Acetyl-CoA (R05586, EC 2.3.1.16). Catalysed by acetyl-CoA acyltransferase: BTDUT50_03650, BTDUT50_08460.
- Ammonia <=> L-Glutamine. ATP + L-Glutamate + Ammonia <=> ADP + Orthophosphate + L-Glutamine (R00253, EC 6.3.1.2). Catalysed by glutamine synthetase: glnA (BTDUT50_08485), glnA (BTDUT50_09085).
- 3'-Phosphoadenylyl sulfate <=> Adenylyl sulfate. 3'-Phosphoadenylyl sulfate + H2O <=> Adenylyl sulfate + Orthophosphate (R00508, EC 3.1.3.7). Catalysed by bifunctional oligoribonuclease and PAP phosphatase NrnA: BTDUT50_13220.
- O-Succinyl-L-homoserine + Hydrogen sulfide <=> L-Homocysteine + Succinate (R01288, EC 2.5.1.48). Catalysed by cystathionine gamma-synthase: BTDUT50_05275.
- D-Glucose 1-phosphate <=> UDP-glucose. UTP + D-Glucose 1-phosphate <=> Diphosphate + UDP-glucose (R00289, EC 2.7.7.9). Catalysed by UTP--glucose-1-phosphate uridylyltransferase: galU (BTDUT50_02635).
- UDP-glucose <=> UDP-glucuronate. UDP-glucose + H2O + 2 NAD+ <=> UDP-glucuronate + 2 NADH + 2 H+ (R00286, EC 1.1.1.22). Catalysed by UDPglucose 6-dehydrogenase: BTDUT50_02700.
- Ethanol <=> Acetaldehyde. Ethanol + NAD+ <=> Acetaldehyde + NADH + H+ (R00754, EC 1.1.1.1). Catalysed by acetaldehyde dehydrogenase / alcohol dehydrogenase: BTDUT50_02005; alcohol dehydrogenase, propanol-preferring: BTDUT50_02400, BTDUT50_14105.
- D-Fructose 1-phosphate <=> Glycerone phosphate. D-Fructose 1-phosphate <=> Glycerone phosphate + D-Glyceraldehyde (R02568, EC 4.1.2.13). Catalysed by fructose-bisphosphate aldolase, class II: fba.
- beta-D-Glucose <=> beta-D-Glucose 6-phosphate. ATP + beta-D-Glucose <=> ADP + beta-D-Glucose 6-phosphate (R01600, EC 2.7.1.2). Catalysed by glucokinase: BTDUT50_11590.
- alpha-D-Glucose <=> alpha-D-Glucose 6-phosphate. ATP + alpha-D-Glucose <=> ADP + alpha-D-Glucose 6-phosphate (R01786, EC 2.7.1.2). Catalysed by glucokinase: BTDUT50_11590.
- D-Glucose 1-phosphate <=> alpha-D-Glucose 6-phosphate (R00959, EC 5.4.2.2). Catalysed by phosphoglucomutase: BTDUT50_04240.
- Butanal <=> Butanoyl-CoA. Butanal + CoA + NAD+ <=> Butanoyl-CoA + NADH + H+ (R01172, EC 1.2.1.10). Catalysed by acetaldehyde dehydrogenase / alcohol dehydrogenase: BTDUT50_02005; acetaldehyde dehydrogenase: BTDUT50_14555.
- Butanoyl-CoA <=> Crotonoyl-CoA. Butanoyl-CoA + FAD <=> FADH2 + Crotonoyl-CoA (R01175, EC 1.3.8.1). Catalysed by butyryl-CoA dehydrogenase: BTDUT50_02305.
- Benzoyl phosphate <=> Benzoate. Benzoyl phosphate + H2O <=> Benzoate + Orthophosphate (R01421, EC 3.6.1.7). Catalysed by acylphosphatase: BTDUT50_00010.
- L-Homoserine <=> O-Phospho-L-homoserine. ATP + L-Homoserine <=> ADP + O-Phospho-L-homoserine (R01771, EC 2.7.1.39). Catalysed by homoserine kinase: BTDUT50_03850.
- O-Phospho-L-homoserine <=> L-Threonine. O-Phospho-L-homoserine + H2O <=> L-Threonine + Orthophosphate (R01466, EC 4.2.3.1). Catalysed by threonine synthase: BTDUT50_03845.
- L-Homoserine <=> L-Aspartate 4-semialdehyde. L-Homoserine + NAD+ <=> L-Aspartate 4-semialdehyde + NADH + H+ (R01773, EC 1.1.1.3). Catalysed by homoserine dehydrogenase: BTDUT50_03840.
- L-Homoserine <=> L-Aspartate 4-semialdehyde. L-Homoserine + NADP+ <=> L-Aspartate 4-semialdehyde + NADPH + H+ (R01775, EC 1.1.1.3). Catalysed by homoserine dehydrogenase: BTDUT50_03840.
- L-Homoserine <=> O-Succinyl-L-homoserine. Succinyl-CoA + L-Homoserine <=> CoA + O-Succinyl-L-homoserine (R01777, EC 2.3.1.46). Catalysed by homoserine O-succinyltransferase/O-acetyltransferase: BTDUT50_08720.
- (S)-Lactate <=> Pyruvate. (S)-Lactate + NAD+ <=> Pyruvate + NADH + H+ (R00703, EC 1.1.1.27). Catalysed by L-lactate dehydrogenase: BTDUT50_11620.
- N-Succinyl-LL-2,6-diaminoheptanedioate <=> LL-2,6-Diaminoheptanedioate. N-Succinyl-LL-2,6-diaminoheptanedioate + H2O <=> Succinate + LL-2,6-Diaminoheptanedioate (R02734, EC 3.5.1.18). Catalysed by succinyl-diaminopimelate desuccinylase: BTDUT50_13530.
- LL-2,6-Diaminoheptanedioate <=> meso-2,6-Diaminoheptanedioate (R02735, EC 5.1.1.7). Catalysed by diaminopimelate epimerase: BTDUT50_03880.
- meso-2,6-Diaminoheptanedioate <=> L-Lysine. meso-2,6-Diaminoheptanedioate <=> L-Lysine + CO2 (R00451, EC 4.1.1.20). Catalysed by diaminopimelate decarboxylase: lysA (BTDUT50_10810).
- D-Fructose <=> D-Fructose 1-phosphate. Protein N(pi)-phospho-L-histidine + D-Fructose <=> Protein histidine + D-Fructose 1-phosphate (R03232, EC 2.7.1.202). Catalysed by fructose PTS system EIIBC or EIIC component: BTDUT50_08645.
- D-Allose 6-phosphate <=> D-Allulose 6-phosphate (R09030, EC 5.3.1.6). Catalysed by ribose 5-phosphate isomerase B: rpiB.
- 3-Hydroxy-3-(4-methylpent-3-en-1-yl)glutaryl-CoA <=> 7-Methyl-3-oxo-6-octenoyl-CoA. 3-Hydroxy-3-(4-methylpent-3-en-1-yl)glutaryl-CoA <=> 7-Methyl-3-oxo-6-octenoyl-CoA + Acetate (R08090, EC 4.1.3.4). Catalysed by hydroxymethylglutaryl-CoA lyase: BTDUT50_00670.
- 7-Methyl-3-oxo-6-octenoyl-CoA <=> 5-Methylhex-4-enoyl-CoA + Acetyl-CoA. 7-Methyl-3-oxo-6-octenoyl-CoA + CoA <=> 5-Methylhex-4-enoyl-CoA + Acetyl-CoA (R08091, EC 2.3.1.16). Catalysed by acetyl-CoA acyltransferase: BTDUT50_03650, BTDUT50_08460.
- 5-Methyl-3-oxo-4-hexenoyl-CoA <=> 3-Methylcrotonyl-CoA. 5-Methyl-3-oxo-4-hexenoyl-CoA + CoA <=> 3-Methylcrotonyl-CoA + Acetyl-CoA (R08095, EC 2.3.1.16). Catalysed by acetyl-CoA acyltransferase: BTDUT50_03650, BTDUT50_08460.
- O-Phospho-L-serine <=> 3-Phosphonooxypyruvate. O-Phospho-L-serine + 2-Oxoglutarate <=> 3-Phosphonooxypyruvate + L-Glutamate (R04173, EC 2.6.1.52). Catalysed by phosphoserine aminotransferase: BTDUT50_04425.
- 2,3,4,5-Tetrahydrodipicolinate <=> (2S,4S)-4-Hydroxy-2,3,4,5-tetrahydrodipicolinate. 2,3,4,5-Tetrahydrodipicolinate + NAD+ + H2O <=> (2S,4S)-4-Hydroxy-2,3,4,5-tetrahydrodipicolinate + NADH + H+ (R04198, EC 1.17.1.8). Catalysed by 4-hydroxy-tetrahydrodipicolinate reductase: BTDUT50_10315.
- 2,3,4,5-Tetrahydrodipicolinate <=> (2S,4S)-4-Hydroxy-2,3,4,5-tetrahydrodipicolinate. 2,3,4,5-Tetrahydrodipicolinate + NADP+ + H2O <=> (2S,4S)-4-Hydroxy-2,3,4,5-tetrahydrodipicolinate + NADPH + H+ (R04199, EC 1.17.1.8). Catalysed by 4-hydroxy-tetrahydrodipicolinate reductase: BTDUT50_10315.
- N-Succinyl-LL-2,6-diaminoheptanedioate <=> N-Succinyl-2-L-amino-6-oxoheptanedioate. N-Succinyl-LL-2,6-diaminoheptanedioate + 2-Oxoglutarate <=> N-Succinyl-2-L-amino-6-oxoheptanedioate + L-Glutamate (R04475, EC 2.6.1.17). Catalysed by acetylornithine/N-succinyldiaminopimelate aminotransferase: BTDUT50_04900.
- trans-3-Chloro-2-propene-1-ol <=> trans-3-Chloroallyl aldehyde. trans-3-Chloro-2-propene-1-ol + NAD+ <=> trans-3-Chloroallyl aldehyde + NADH + H+ (R05233, EC 1.1.1.1). Catalysed by acetaldehyde dehydrogenase / alcohol dehydrogenase: BTDUT50_02005; alcohol dehydrogenase, propanol-preferring: BTDUT50_02400, BTDUT50_14105.
- cis-3-Chloro-2-propene-1-ol <=> cis-3-Chloroallyl aldehyde. cis-3-Chloro-2-propene-1-ol + NAD+ <=> cis-3-Chloroallyl aldehyde + NADH + H+ (R05234, EC 1.1.1.1). Catalysed by acetaldehyde dehydrogenase / alcohol dehydrogenase: BTDUT50_02005; alcohol dehydrogenase, propanol-preferring: BTDUT50_02400, BTDUT50_14105.
- Benzoylacetyl-CoA <=> Benzoyl-CoA. Benzoylacetyl-CoA + CoA <=> Benzoyl-CoA + Acetyl-CoA (R05506, EC 2.3.1.16). Catalysed by acetyl-CoA acyltransferase: BTDUT50_03650, BTDUT50_08460.
- 1-Hydroxymethylnaphthalene <=> 1-Naphthaldehyde. 1-Hydroxymethylnaphthalene + NAD+ <=> 1-Naphthaldehyde + NADH + H+ (R06917, EC 1.1.1.1). Catalysed by acetaldehyde dehydrogenase / alcohol dehydrogenase: BTDUT50_02005; alcohol dehydrogenase, propanol-preferring: BTDUT50_02400, BTDUT50_14105.
- (2-Naphthyl)methanol <=> 2-Naphthaldehyde. (2-Naphthyl)methanol + NAD+ <=> 2-Naphthaldehyde + NADH + H+ (R06927, EC 1.1.1.1). Catalysed by acetaldehyde dehydrogenase / alcohol dehydrogenase: BTDUT50_02005; alcohol dehydrogenase, propanol-preferring: BTDUT50_02400, BTDUT50_14105.
- 2,4-Diamino-6-nitrotoluene <=> 2,4-Diamino-6-hydroxylaminotoluene (R08034, EC 1.2.7.1). Catalysed by pyruvate ferredoxin oxidoreductase alpha subunit: BTDUT50_09460, BTDUT50_14615; pyruvate ferredoxin oxidoreductase gamma subunit: BTDUT50_09465, BTDUT50_14620.
- scyllo-Inositol <=> 2,4,6/3,5-Pentahydroxycyclohexanone. scyllo-Inositol + NADP+ <=> 2,4,6/3,5-Pentahydroxycyclohexanone + NADPH + H+ (R09954, EC 1.1.1.-). Catalysed by scyllo-inositol 2-dehydrogenase (NADP+): BTDUT50_02745.
- 3,24-Dioxocholest-4-en-26-oyl-CoA <=> 3-Oxochol-4-en-24-oyl-CoA. 3,24-Dioxocholest-4-en-26-oyl-CoA + CoA <=> 3-Oxochol-4-en-24-oyl-CoA + Propanoyl-CoA (R13467, EC 2.3.1.16). Catalysed by acetyl-CoA acyltransferase: BTDUT50_03650, BTDUT50_08460.
- 3,22-Dioxochol-4-en-24-oyl-CoA <=> 3-Oxopregnene-20-carboxyl-CoA. 3,22-Dioxochol-4-en-24-oyl-CoA + CoA <=> 3-Oxopregnene-20-carboxyl-CoA + Acetyl-CoA (R13471, EC 2.3.1.16). Catalysed by acetyl-CoA acyltransferase: BTDUT50_03650, BTDUT50_08460.
- 3-[(3aS,4S,5R,7aS)-5-Hydroxy-7a-methyl-1-oxooctahydro-1H-inden-4-yl]-3-oxopropanoyl-CoA <=> (3aS,4S,5R,7aS)-5-Hydroxy-7a-methyl-1-oxooctahydro-1H-indene-4-carboxyl-CoA + Acetyl-CoA. 3-[(3aS,4S,5R,7aS)-5-Hydroxy-7a-methyl-1-oxooctahydro-1H-inden-4-yl]-3-oxopropanoyl-CoA + CoA <=> (3aS,4S,5R,7aS)-5-Hydroxy-7a-methyl-1-oxooctahydro-1H-indene-4-carboxyl-CoA + Acetyl-CoA (R13479, EC 2.3.1.16). Catalysed by acetyl-CoA acyltransferase: BTDUT50_03650, BTDUT50_08460.
- 9-Carboxy-6-methyl-3,7-dioxononanoyl-CoA <=> 7-Carboxy-4-methyl-5-oxoheptanoyl-CoA. 9-Carboxy-6-methyl-3,7-dioxononanoyl-CoA + CoA <=> 7-Carboxy-4-methyl-5-oxoheptanoyl-CoA + Acetyl-CoA (R13483, EC 2.3.1.16). Catalysed by acetyl-CoA acyltransferase: BTDUT50_03650, BTDUT50_08460.

Modules complete in this genome
- Formaldehyde assimilation, ribulose monophosphate pathway (M00345)
- Pentose phosphate pathway, non-oxidative phase, fructose-6P => ribose-5P (M00007)
- Assimilatory sulfate reduction, sulfate => H2S (M00176)
- Phosphate acetyltransferase-acetate kinase pathway, acetyl-CoA => acetate (M00579)

Related pathways
- Glycolysis / Gluconeogenesis; Citrate cycle (TCA cycle); Pentose phosphate pathway; Fructose and mannose metabolism; Ascorbate and aldarate metabolism; Purine metabolism; Glycine, serine and threonine metabolism; Lysine biosynthesis; Lysine degradation; Tyrosine metabolism; Phenylalanine metabolism; Benzoate degradation; Inositol phosphate metabolism; Pyruvate metabolism; Dioxin degradation; Xylene degradation; Chloroalkane and chloroalkene degradation; Naphthalene degradation; Glyoxylate and dicarboxylate metabolism; Methane metabolism; Carbon fixation by Calvin cycle; Other carbon fixation pathways; Vitamin B6 metabolism; Nicotinate and nicotinamide metabolism; Pinene, camphor and geraniol degradation; Nitrogen metabolism; Sulfur metabolism
